Cysteine and methionine metabolism in an organism or community that the file does not name
Subsystem of Mergem of model_cgriseus translated to metanetx (mergem v1.1.0) (natJimenez/eukaryo_methods), a genome-scale metabolic model of an organism or community that the file does not name. It holds 51 reactions and 58 genes.
The model file names no subsystems; reactions are grouped by the subsystem or pathway that their identifiers have in BiGG, VMH, KEGG or MetaCyc, so a group may be only a fragment of its pathway.

- Diphosphate + S-Adenosyl-L-methionine + Orthophosphate <=> L-Methionine + ATP + H2O in the cytoplasmic. Orthophosphate + Diphosphate + S-Adenosyl-L-methionine <=> ATP + L-Methionine + H2O (EC 2.5.1.6), encoded by EGV95145_1 or EGV93195_1. KEGG R00177.
- 4-Methylthio-2-oxobutanoic acid + L-Glutamate <=> L-Methionine + 2-Oxoglutarate in the cytoplasmic. 4-Methylthio-2-oxobutanoic acid + L-Glutamate <=> L-Methionine + 2-Oxoglutarate (EC 2.6.1.5, 2.6.1.57), encoded by EGW04128_1. KEGG R07396.
- L-Cysteine + 2-Oxoglutarate <=> Mercaptopyruvate + Glutamate in the cytoplasmic. L-Cysteine + 2-Oxoglutarate <=> Mercaptopyruvate + Glutamate (EC 2.6.1.1), encoded by EGW08750_1 or EGV99305_1 or EGW01755_1 or EGV94637_1 or EGW14165_1. KEGG R00896.
- NAD+ + 3-Mercaptolactate <=> Mercaptopyruvate + NADH + H+ in the cytoplasmic. 3-Mercaptolactate + NAD+ <=> Mercaptopyruvate + NADH + H+ (EC 1.1.1.27), encoded by EGW06004_1 or EGV94239_1 or EGW06005_1 or EGW00567_1 or EGW03761_1 or EGW00382_1 or EGW03214_1 or EGV91814_1 or EGW00383_1 or EGW00384_1. KEGG R03104.
- L-Cysteine + 2-Oxoglutarate <=> Mercaptopyruvate + L-Glutamate in the cytoplasmic. L-Cysteine + 2-Oxoglutarate <=> Mercaptopyruvate + L-Glutamate (EC 2.6.1.1, 2.6.1.3), encoded by EGW08750_1 or EGV99305_1 or EGW01755_1 or EGV92250_1 or EGV94637_1 or EGW14165_1 or EGV94637_1. KEGG R00895.
- L-Cysteate + 2-Oxoglutarate <=> 3-Sulfopyruvate + L-Glutamate in the cytoplasmic. L-Cysteate + 2-Oxoglutarate <=> 3-Sulfopyruvate + L-Glutamate (EC 2.6.1.1), encoded by EGV94637_1 or EGW01755_1 or EGV99305_1 or EGW08750_1 or EGW14165_1. KEGG R02433.
- (2R)-3-Sulfolactate + NAD+ <=> 3-Sulfopyruvate + NADH + H+ in the cytoplasmic. (2R)-3-Sulfolactate + NAD+ <=> 3-Sulfopyruvate + NADH + H+ (EC 1.1.1.337, 1.1.1.37), encoded by EGW01835_1 or EGV99337_1 or EGW00358_1. KEGG R07136.
- 3-Sulfino-L-alanine + 2-Oxoglutarate <=> 3-Sulfinylpyruvate + L-Glutamate in the cytoplasmic. 3-Sulfino-L-alanine + 2-Oxoglutarate <=> 3-Sulfinylpyruvate + L-Glutamate (EC 2.6.1.1), encoded by EGV94637_1 or EGW14165_1 or EGV99305_1 or EGW01755_1 or EGW08750_1. KEGG R02619.
- L-Methionine + Thioredoxin disulfide + H2O <=> L-Methionine S-oxide + Thioredoxin in the cytoplasmic. L-Methionine + Thioredoxin disulfide + H2O <=> L-Methionine S-oxide + Thioredoxin (EC 1.8.4.13, 1.8.4.14), encoded by EGV95989_1. KEGG R02025.
- L-Methionine + Oxygen + H2O <=> Ammonia + Hydrogen peroxide + 4-Methylthio-2-oxobutanoic acid in the cytoplasmic. L-Methionine + H2O + Oxygen <=> 4-Methylthio-2-oxobutanoic acid + Ammonia + Hydrogen peroxide (EC 1.4.3.2), encoded by EGW13431_1 or EGW15000_1 or EGW08146_1 or EGW13432_1. KEGG R00648.
- 1,2-Dihydroxy-5-(methylthio)pent-1-en-3-one + Oxygen <=> 4-Methylthio-2-oxobutanoic acid + Formate in the cytoplasmic. 1,2-Dihydroxy-5-(methylthio)pent-1-en-3-one + Oxygen <=> 4-Methylthio-2-oxobutanoic acid + Formate (EC 1.13.11.54), encoded by EGW10649_1 or EGV98785_1. KEGG R07364.
- 1,2-Dihydroxy-5-(methylthio)pent-1-en-3-one + Oxygen <=> CO + 3-(Methylthio)propanoate + Formate in the cytoplasmic. 1,2-Dihydroxy-5-(methylthio)pent-1-en-3-one + Oxygen <=> 3-(Methylthio)propanoate + Formate + CO (EC 1.13.11.53), encoded by EGV98785_1 or EGW10649_1. KEGG R07363.
- L-Homocysteine + 5-Methyltetrahydrofolate <=> L-Methionine + Tetrahydrofolate in the cytoplasmic. 5-Methyltetrahydrofolate + L-Homocysteine <=> Tetrahydrofolate + L-Methionine (EC 2.1.1.13), encoded by EGW01906_1. KEGG R00946.
- L-Cystine + H2O <=> Thiocysteine + Ammonia + Pyruvate in the cytoplasmic. L-Cystine + H2O <=> Pyruvate + Ammonia + Thiocysteine (EC 4.4.1.13, 4.4.1.35, 4.4.1.1), encoded by EGW05304_1. KEGG R02408.
- L-Cysteine + H2O <=> Ammonia + Pyruvate + Hydrogen sulfide in the cytoplasmic. L-Cysteine + H2O <=> Hydrogen sulfide + Pyruvate + Ammonia (EC 4.4.1.28, 4.4.1.13, 4.4.1.1), encoded by EGW05304_1. KEGG R00782.
- L-Cystathionine + H2O <=> Ammonia + L-Homocysteine + Pyruvate in the cytoplasmic. L-Cystathionine + H2O <=> L-Homocysteine + Ammonia + Pyruvate (EC 4.4.1.13), encoded by EGW05304_1. KEGG R01286.
- O-Succinyl-L-homoserine + Hydrogen sulfide <=> Succinate + L-Homocysteine in the cytoplasmic. O-Succinyl-L-homoserine + Hydrogen sulfide <=> L-Homocysteine + Succinate (EC 2.5.1.48), encoded by EGW06584_1. KEGG R01288.
- H2O + S-Adenosyl-L-homocysteine <=> Adenosine + L-Homocysteine in the cytoplasmic. S-Adenosyl-L-homocysteine + H2O <=> Adenosine + L-Homocysteine (EC 3.13.2.1), encoded by EGW06543_1 or EGV98183_1 or EGW02756_1 or EGV97143_1. KEGG R00192.
- L-Cysteine + O-Succinyl-L-homoserine <=> L-Cystathionine + Succinate in the cytoplasmic. O-Succinyl-L-homoserine + L-Cysteine <=> L-Cystathionine + Succinate (EC 2.5.1.48), encoded by EGW06584_1. KEGG R03260.
- O-Succinyl-L-homoserine + H2O <=> 2-Oxobutanoate + Succinate + Ammonia in the cytoplasmic. O-Succinyl-L-homoserine + H2O <=> 2-Oxobutanoate + Succinate + Ammonia (EC 2.5.1.48), encoded by EGW06584_1. KEGG R00999.
- L-Cysteine + O-Acetyl-L-homoserine <=> L-Cystathionine + Acetate in the cytoplasmic. O-Acetyl-L-homoserine + L-Cysteine <=> L-Cystathionine + Acetate (EC 2.5.1.48), encoded by EGW06584_1. KEGG R03217.
- O-Acetyl-L-serine + Hydrogen sulfide <=> L-Cysteine + Acetate in the cytoplasmic. O-Acetyl-L-serine + Hydrogen sulfide <=> L-Cysteine + Acetate (EC 2.5.1.65, 2.5.1.47), encoded by EGW02920_1. KEGG R00897.
- O-Phospho-L-serine + Hydrogen sulfide <=> L-Cysteine + Orthophosphate in the cytoplasmic. O-Phospho-L-serine + Hydrogen sulfide <=> L-Cysteine + Orthophosphate (EC 2.5.1.65, 2.5.1.47), encoded by EGW02920_1. KEGG R07274.
- L-Cysteine + NADP+ + Glutathione <=> NADPH + S-Glutathionyl-L-cysteine in the cytoplasmic. L-Cysteine + Glutathione + NADP+ <=> S-Glutathionyl-L-cysteine + NADPH (EC 1.8.1.9, 1.8.1.10), encoded by EGW09691_1 or EGV96690_1 or I79_000303 or EGV97594_1. KEGG R00900.
- (2R)-3-Sulfolactate + NAD+ <=> H+ + 3-Sulfopyruvate + NADH in the nuclear. (2R)-3-Sulfolactate + NAD+ <=> 3-Sulfopyruvate + NADH + H+ (EC 1.1.1.37), encoded by EGW00358_1 or EGW01835_1 or EGV99337_1. KEGG R07136.
- S-Adenosyl-L-homocysteine + H2O <=> L-Homocysteine + Adenosine in the mitochondria. S-Adenosyl-L-homocysteine + H2O <=> Adenosine + L-Homocysteine (EC 3.13.2.1), encoded by EGV98183_1 or EGV97143_1 or EGW06543_1 or EGW02756_1. KEGG R00192.
- L-Cysteine + 2-Oxoglutarate <=> Mercaptopyruvate + L-Glutamate in the mitochondria. L-Cysteine + 2-Oxoglutarate <=> Mercaptopyruvate + L-Glutamate (EC 2.6.1.1, 2.6.1.3), encoded by EGV92250_1 or EGW08750_1 or EGW01755_1 or EGW14165_1 or EGV94637_1 or EGV99305_1 or EGV94637_1. KEGG R00895.
- L-Cysteine + 2-Oxoglutarate <=> Mercaptopyruvate + Glutamate in the mitochondria. L-Cysteine + 2-Oxoglutarate <=> Mercaptopyruvate + Glutamate (EC 2.6.1.1), encoded by EGW08750_1 or EGV94637_1 or EGW01755_1 or EGW14165_1 or EGV99305_1. KEGG R00896.
- NAD+ + 3-Mercaptolactate <=> Mercaptopyruvate + H+ + NADH in the mitochondria. 3-Mercaptolactate + NAD+ <=> Mercaptopyruvate + NADH + H+ (EC 1.1.1.27), encoded by EGW00567_1 or EGV91814_1 or EGW00383_1 or EGW00382_1 or EGW06005_1 or EGV94239_1 or EGW03214_1 or EGW03761_1 or EGW00384_1 or EGW06004_1. KEGG R03104.
- 3-Sulfino-L-alanine + 2-Oxoglutarate <=> L-Glutamate + 3-Sulfinylpyruvate in the mitochondria. 3-Sulfino-L-alanine + 2-Oxoglutarate <=> 3-Sulfinylpyruvate + L-Glutamate (EC 2.6.1.1), encoded by EGW08750_1 or EGV94637_1 or EGW01755_1 or EGW14165_1 or EGV99305_1. KEGG R02619.
- L-Cysteate + 2-Oxoglutarate <=> L-Glutamate + 3-Sulfopyruvate in the mitochondria. L-Cysteate + 2-Oxoglutarate <=> 3-Sulfopyruvate + L-Glutamate (EC 2.6.1.1), encoded by EGW14165_1 or EGW08750_1 or EGV94637_1 or EGV99305_1 or EGW01755_1. KEGG R02433.
- S-Adenosyl-L-methionine <=> 5'-Methylthioadenosine + 1-Aminocyclopropane-1-carboxylate in the nuclear. S-Adenosyl-L-methionine <=> 1-Aminocyclopropane-1-carboxylate + 5'-Methylthioadenosine (EC 4.4.1.14), encoded by EGW13115_1. KEGG R00179.
- 5'-Methylthioadenosine + Orthophosphate <=> Adenine + S-Methyl-5-thio-D-ribose 1-phosphate in the nuclear. 5'-Methylthioadenosine + Orthophosphate <=> Adenine + S-Methyl-5-thio-D-ribose 1-phosphate (EC 2.4.2.28), encoded by EGV95215_1 or EGW01216_1 or EGV97085_1. KEGG R01402.
- S-Adenosylmethioninamine + Spermidine <=> 5'-Methylthioadenosine + Spermine in the nuclear. S-Adenosylmethioninamine + Spermidine <=> 5'-Methylthioadenosine + Spermine (EC 2.5.1.22), encoded by EGV96932_1 or EGW13703_1 or I79_000349 or EGV98786_1. KEGG R02869.
- L-Serine <=> Dehydroalanine + H2O in the cytoplasmic. L-Serine <=> Dehydroalanine + H2O (EC 4.3.1.17), encoded by EGW13850_1 or EGW13851_1. KEGG R00590.
- S-Adenosyl-L-methionine <=> 1-Aminocyclopropane-1-carboxylate + 5'-Methylthioadenosine in the cytoplasmic. S-Adenosyl-L-methionine <=> 1-Aminocyclopropane-1-carboxylate + 5'-Methylthioadenosine, no gene assigned. KEGG R00179.
- Spermidine + S-Adenosylmethioninamine <=> Spermine + 5'-Methylthioadenosine in the cytoplasmic. S-Adenosylmethioninamine + Spermidine <=> 5'-Methylthioadenosine + Spermine (EC 2.5.1.22), encoded by EGW13703_1 or EGV96932_1 or EGV98786_1 or I79_000349. KEGG R02869.
- Orthophosphate + 5'-Methylthioadenosine <=> S-Methyl-5-thio-D-ribose 1-phosphate + Adenine in the cytoplasmic. 5'-Methylthioadenosine + Orthophosphate <=> Adenine + S-Methyl-5-thio-D-ribose 1-phosphate (EC 2.4.2.28), encoded by EGW01216_1 or EGV95215_1 or EGV97085_1. KEGG R01402.
- S-Methyl-5-thio-D-ribose 1-phosphate <=> S-Methyl-5-thio-D-ribulose 1-phosphate in the cytoplasmic. S-Methyl-5-thio-D-ribose 1-phosphate <=> S-Methyl-5-thio-D-ribulose 1-phosphate (EC 5.3.1.23), encoded by EGW00630_1. KEGG R04420.
- S-Methyl-5-thio-D-ribulose 1-phosphate <=> 2,3-Diketo-5-methylthiopentyl-1-phosphate + H2O in the cytoplasmic. S-Methyl-5-thio-D-ribulose 1-phosphate <=> 2,3-Diketo-5-methylthiopentyl-1-phosphate + H2O (EC 4.2.1.109), encoded by EGV94207_1. KEGG R07392.
- 2,3-Diketo-5-methylthiopentyl-1-phosphate <=> 2-Hydroxy-3-keto-5-methylthiopentenyl-1-phosphate in the cytoplasmic. 2,3-Diketo-5-methylthiopentyl-1-phosphate <=> 2-Hydroxy-3-keto-5-methylthiopentenyl-1-phosphate (EC 5.3.2.5, 3.1.3.77), encoded by EGW05949_1. KEGG R07393.
- 2-Hydroxy-3-keto-5-methylthiopentenyl-1-phosphate + H2O <=> 1,2-Dihydroxy-5-(methylthio)pent-1-en-3-one + Orthophosphate in the cytoplasmic. 2-Hydroxy-3-keto-5-methylthiopentenyl-1-phosphate + H2O <=> 1,2-Dihydroxy-5-(methylthio)pent-1-en-3-one + Orthophosphate (EC 3.1.3.87, 3.1.3.77), encoded by EGW05949_1. KEGG R07394.
- 2,3-Diketo-5-methylthiopentyl-1-phosphate + H2O <=> 1,2-Dihydroxy-5-(methylthio)pent-1-en-3-one + Orthophosphate in the cytoplasmic. 2,3-Diketo-5-methylthiopentyl-1-phosphate + H2O <=> 1,2-Dihydroxy-5-(methylthio)pent-1-en-3-one + Orthophosphate (EC 3.1.3.77), encoded by EGW05949_1. KEGG R07395.
- Putrescine + S-Adenosylmethioninamine <=> Spermidine + 5'-Methylthioadenosine in the cytoplasmic. S-Adenosylmethioninamine + Putrescine <=> 5'-Methylthioadenosine + Spermidine (EC 2.5.1.16), encoded by EGW12892_1 or EGW14640_1. KEGG R01920.
- Diphosphate + Orthophosphate + S-Adenosyl-L-methionine <=> L-Methionine + H2O + ATP in the peroxisome. Orthophosphate + Diphosphate + S-Adenosyl-L-methionine <=> ATP + L-Methionine + H2O (EC 2.5.1.6), encoded by EGV93195_1 or EGV95145_1. KEGG R00177.
- S-Adenosyl-L-methionine + H+ <=> S-Adenosylmethioninamine + CO2 in the nuclear. S-Adenosyl-L-methionine + H+ <=> S-Adenosylmethioninamine + CO2 (EC 4.1.1.50), encoded by EGV96571_1 or EGW10131_1. KEGG R00178.
- Oxygen + L-Methionine + H2O <=> Ammonia + Hydrogen peroxide + 4-Methylthio-2-oxobutanoic acid in the extracellular. L-Methionine + H2O + Oxygen <=> 4-Methylthio-2-oxobutanoic acid + Ammonia + Hydrogen peroxide (EC 1.4.3.2), encoded by EGW15000_1 or EGW13432_1 or EGW13431_1 or EGW08146_1. KEGG R00648.
- L-Methionine + H2O + Oxygen <=> 4-Methylthio-2-oxobutanoic acid + Ammonia + Hydrogen peroxide in the nuclear. L-Methionine + H2O + Oxygen <=> 4-Methylthio-2-oxobutanoic acid + Ammonia + Hydrogen peroxide (EC 1.4.3.2), encoded by EGW08146_1 or EGW13432_1 or EGW13431_1 or EGW15000_1. KEGG R00648.
- 3-Mercaptolactate + NAD+ <=> NADH + Mercaptopyruvate + H+ in the peroxisome. 3-Mercaptolactate + NAD+ <=> Mercaptopyruvate + NADH + H+ (EC 1.1.1.27), encoded by EGV91814_1 or EGW00567_1 or EGW06005_1 or EGW06004_1 or EGV94239_1 or EGW03761_1 or EGW00383_1 or EGW00382_1 or EGW03214_1 or EGW00384_1. KEGG R03104.
- L-Cysteine + Glutathione + NADP+ <=> NADPH + S-Glutathionyl-L-cysteine in the mitochondria. L-Cysteine + Glutathione + NADP+ <=> S-Glutathionyl-L-cysteine + NADPH (EC 1.8.1.9), encoded by EGV97594_1 or EGV96690_1 or EGW09691_1 or I79_000303. KEGG R00900.
- S-Adenosyl-L-methionine + H+ <=> CO2 + S-Adenosylmethioninamine in the cytoplasmic. S-Adenosyl-L-methionine + H+ <=> S-Adenosylmethioninamine + CO2 (EC 4.1.1.50), encoded by EGV96571_1 or EGW10131_1. KEGG R00178.

Genes: EGV95145_1, EGV93195_1, EGW02920_1, EGW05304_1, EGW04128_1, EGW00358_1, EGW01835_1, EGV99337_1, EGV98183_1, EGV97143_1, EGW06543_1, EGW02756_1, EGW09691_1, EGV96690_1, I79_000303, EGV97594_1, EGV92250_1, EGW08750_1, EGW01755_1, EGW14165_1, EGV94637_1, EGV99305_1, EGW13115_1, EGW06584_1, EGW00630_1, EGW13850_1, EGW13851_1, EGW05949_1, EGW06004_1, EGV94239_1, EGW06005_1, EGW00567_1, EGW03761_1, EGW00382_1, EGW03214_1, EGV91814_1, EGW00383_1, EGW00384_1, EGV95989_1, EGV96571_1, EGW10131_1, EGW13703_1, EGV96932_1, EGV98786_1, I79_000349, EGV95215_1, EGW01216_1, EGV97085_1, EGW15000_1, EGW13432_1, EGW13431_1, EGW08146_1, EGW10649_1, EGV98785_1, EGW12892_1, EGW14640_1, EGW01906_1, EGV94207_1